Arginine and proline metabolism in an organism or community that the file does not name
Subsystem of P3_C9 (Mvgnu/glyclact), a genome-scale metabolic model of an organism or community that the file does not name. It holds 40 reactions and 37 genes.
The model file names no subsystems; reactions are grouped by the subsystem or pathway that their identifiers have in BiGG, VMH, KEGG or MetaCyc, so a group may be only a fragment of its pathway.

reaction | equation | compartment | EC | gene rule | PMID
Acetylornithine deacetylase | N2-Acetyl-L-ornithine + H2O => Acetate + Ornithine | cytosol | 3.5.1.14, 3.5.1.16 | ANFKBPLA_00210 or ANFKBPLA_00636 or ANFKBPLA_02018 or ANFKBPLA_02846 or ANFKBPLA_02930 | -
Ornithine carbamoyltransferase | Carbamoyl phosphate + Ornithine <=> L-Citrulline + H+ + Phosphate | cytosol | 2.1.3.3 | ANFKBPLA_01760 | -
Argininosuccinate synthase | L-Aspartate + ATP + L-Citrulline => AMP + N(omega)-(L-Arginino)succinate + H+ + Diphosphate | cytosol | 6.3.4.5 | ANFKBPLA_00539 | -
Argininosuccinate lyase | N(omega)-(L-Arginino)succinate <=> L-Arginine + Fumarate | cytosol | 4.3.2.1 | ANFKBPLA_00785 | -
Arginine racemase | L-Arginine <=> D-Arginine | cytosol | - | - | -
L Arginine pyruvate transaminase | L-Arginine + Pyruvate <=> 2-Oxoarginine + L-Alanine | cytosol | 2.6.1.84 | - | -
Ornithine cyclodeaminase | Ornithine <=> Ammonium + L-Proline | cytosol | 4.3.1.12 | ANFKBPLA_02430 | -
Proline dehydrogenase | FAD + L-Proline => 1-Pyrroline-5-carboxylate + FADH2 + H+ | cytosol | 1.5.-.-, 1.5.99.8 | ANFKBPLA_02331 | -
1-pyrroline-5-carboxylate dehydrogenase | 1-Pyrroline-5-carboxylate + 2 H2O + NAD+ => L-Glutamate + H+ + NADH | cytosol | 1.2.1.88, 1.5.1.12 | ANFKBPLA_02331 | -
N-acetylglutamate synthase | Acetyl-CoA + L-Glutamate => N-Acetyl-L-glutamate + CoA + H+ | cytosol | 2.3.1.1 | ANFKBPLA_00636 or ANFKBPLA_02633 | -
Acetylglutamate kinase | N-Acetyl-L-glutamate + ATP => N-Acetyl-L-glutamyl 5-phosphate + ADP | cytosol | 2.7.2.8 | ANFKBPLA_00747 | -
N-acetyl-g-glutamyl-phosphate reductase | N-Acetyl-L-glutamate 5-semialdehyde + NADP+ + Phosphate <=> N-Acetyl-L-glutamyl 5-phosphate + H+ + NADPH | cytosol | 1.2.1.38 | ANFKBPLA_02035 | -
Acetylornithine transaminase | N2-Acetyl-L-ornithine + 2-Oxoglutarate <=> N-Acetyl-L-glutamate 5-semialdehyde + L-Glutamate | cytosol | 2.6.1.11 | ANFKBPLA_01759 | -
N-acetylornithine deacetylase | N-Acetyl-L-glutamate 5-semialdehyde + H2O => Acetate + L-Glutamate 5-semialdehyde | cytosol | - | ANFKBPLA_00210 or ANFKBPLA_02846 | -
L-glutamate 5-semialdehyde dehydratase (spontaneous) | L-Glutamate 5-semialdehyde => 1-Pyrroline-5-carboxylate + H2O + H+ | cytosol | - | none (spontaneous) | -
Pyrroline-5-carboxylate reductase | 1-Pyrroline-5-carboxylate + 2 H+ + NADPH => NADP+ + L-Proline | cytosol | 1.5.1.2 | ANFKBPLA_02753 | -
Proline dehydrogenase (q8) | L-Proline + Ubiquinone-8 => 1-Pyrroline-5-carboxylate + H+ + Ubiquinol-8 | cytosol | - | ANFKBPLA_02331 | -
PROR | L-Proline <=> D-Proline + H+ | cytosol | - | - | -
Ornithine transaminase | 2-Oxoglutarate + Ornithine <=> L-Glutamate 5-semialdehyde + L-Glutamate | cytosol | 2.6.1.13 | ANFKBPLA_01759 | -
Glutamate 5-kinase | ATP + L-Glutamate => ADP + L-Glutamate 5-phosphate | cytosol | 2.7.2.11 | ANFKBPLA_02268 | -
Glutamate-5-semialdehyde dehydrogenase | L-Glutamate 5-phosphate + H+ + NADPH => L-Glutamate 5-semialdehyde + NADP+ + Phosphate | cytosol | 1.2.1.41 | ANFKBPLA_02766 | -
Ornithine Decarboxylase | H+ + Ornithine => CO2 + Putrescine | cytosol | 4.1.1.17 | ANFKBPLA_00351 | -
Putrescine Transaminase | 2-Oxoglutarate + Putrescine => 4-Aminobutanal + L-Glutamate | cytosol | 2.6.1.29, 2.6.1.82 | ANFKBPLA_02927 | -
Aminobutyraldehyde dehydrogenase | 4-Aminobutanal + H2O + NAD+ => 4-Aminobutanoate + 2 H+ + NADH | cytosol | 1.2.1.-, 1.2.1.19, 1.2.1.3 | ANFKBPLA_02929 | -
4-aminobutyrate transaminase | 4-Aminobutanoate + 2-Oxoglutarate => L-Glutamate + Succinic semialdehyde | cytosol | 2.6.1.19 | ANFKBPLA_01759 | -
Succinate-semialdehyde dehydrogenase (NAD) | H2O + NAD+ + Succinic semialdehyde => 2 H+ + NADH + Succinate | cytosol | 1.2.1.16, 1.2.1.24 | ANFKBPLA_00717 or ANFKBPLA_02904 or ANFKBPLA_02939 | -
Succinate-semialdehyde dehydrogenase (NADP) | H2O + NADP+ + Succinic semialdehyde => 2 H+ + NADPH + Succinate | cytosol | 1.2.1.16, 1.2.1.79 | ANFKBPLA_02559 or ANFKBPLA_02904 or ANFKBPLA_02939 | -
Spermidine synthase | S-Adenosylmethioninamine + Putrescine => 5-Methylthioadenosine + H+ + Spermidine | cytosol | 2.5.1.16 | ANFKBPLA_02524 | -
5  methylthioadenosine phosphorylase | 5-Methylthioadenosine + Phosphate => 5-Methylthio-5-deoxy-D-ribose 1-phosphate + Adenine | cytosol | 2.4.2.28 | ANFKBPLA_01355 | -
5-methylthioribose-1-phosphate isomerase | 5-Methylthio-5-deoxy-D-ribose 1-phosphate <=> 5-Methylthio-5-deoxy-D-ribulose 1-phosphate | cytosol | 5.3.1.23 | ANFKBPLA_00697 or ANFKBPLA_01119 | -
5-Methylthio-5-deoxy-D-ribulose 1-phosphate dehydratase | 5-Methylthio-5-deoxy-D-ribulose 1-phosphate => 2,3-diketo-5-methylthio-1-phosphopentane + H2O | cytosol | 4.2.1.109 | ANFKBPLA_01752 or ANFKBPLA_01754 | -
Adenosylmethionine decarboxylase | S-Adenosyl-L-methionine + H+ => S-Adenosylmethioninamine + CO2 | cytosol | 4.1.1.50 | ANFKBPLA_02523 | -
Aminopeptidase (pro-gly) | H2O + L-Prolinylglycine => Glycine + L-Proline | cytosol | - | ANFKBPLA_00497 or ANFKBPLA_01377 | -
Carbamoyl-phosphate synthase (glutamine-hydrolysing) | 2 ATP + L-Glutamine + H2O + Bicarbonate => 2 ADP + Carbamoyl phosphate + L-Glutamate + 2 H+ + Phosphate | cytosol | 6.3.5.5 | ANFKBPLA_00469 or ANFKBPLA_00470 or (ANFKBPLA_00469 and ANFKBPLA_00470) | -
L hydroxyproline reductase  NADP | L 1 Pyrroline 3 hydroxy 5 carboxylate + 2 H+ + NADPH <=> Trans 4 Hydroxy L proline + NADP+ | cytosol | 1.5.1.12, 1.5.1.2 | - | -
5-methylthioribose kinase | 5-Methylthio-D-ribose + ATP => 5-Methylthio-5-deoxy-D-ribose 1-phosphate + ADP + H+ | cytosol | 2.7.1.100 | ANFKBPLA_00697 | -
L-1-pyrroline-3-hydroxy-5-carboxylate dehydrogenase | L 1 Pyrroline 3 hydroxy 5 carboxylate + 2 H2O + NAD+ => L erythro 4 Hydroxyglutamate + H+ + NADH | cytosol | 1.2.1.88, 1.5.1.12 | ANFKBPLA_02331 | -
L erythro 4 Hydroxyglutamate2 oxoglutarate aminotransferase | 2-Oxoglutarate + L erythro 4 Hydroxyglutamate => 4 Hydroxy 2 oxoglutarate + L-Glutamate | cytosol | 2.6.1.23 | ANFKBPLA_02219 or ANFKBPLA_02220 | -
PY5CDHE | L 1 Pyrroline 3 hydroxy 5 carboxylate + 2 H2O + NADP+ => L erythro 4 Hydroxyglutamate + H+ + NADPH | cytosol | - | ANFKBPLA_02331 | -
2-keto-4-methylthiobutyrate transamination | 2-keto-4-methylthiobutyrate + L-Glutamine + 2 H+ => L-Glutamate + L-Methionine | cytosol | - | - | -

Genes: ANFKBPLA_01759, ANFKBPLA_02929, ANFKBPLA_00747, ANFKBPLA_00636, ANFKBPLA_02633, ANFKBPLA_00210, ANFKBPLA_02018, ANFKBPLA_02846, ANFKBPLA_02930, ANFKBPLA_02523, ANFKBPLA_02035, ANFKBPLA_00497, ANFKBPLA_01377, ANFKBPLA_00785, ANFKBPLA_00539, ANFKBPLA_00469, ANFKBPLA_00470, ANFKBPLA_02219, ANFKBPLA_02220, ANFKBPLA_02766, ANFKBPLA_02268, ANFKBPLA_01752, ANFKBPLA_01754, ANFKBPLA_01355, ANFKBPLA_00697, ANFKBPLA_01119, ANFKBPLA_01760, ANFKBPLA_02430, ANFKBPLA_00351, ANFKBPLA_02331, ANFKBPLA_02753, ANFKBPLA_02927, ANFKBPLA_02524, ANFKBPLA_00717, ANFKBPLA_02904, ANFKBPLA_02939, ANFKBPLA_02559